Pathway: Bacterial secretion system - Bacillus sp. 1NLA3E
KEGG pathway baci03070
Organism: Bacillus sp. 1NLA3E (Prokaryotes > Bacteria > Bacilli > Bacillus)
Derived from the reference map by orthology, which does not show that the pathway is active here.
Class: Environmental Information Processing > Membrane transport

[Genes]
- B1NLA3E_16525: bifunctional preprotein translocase subunit SecD/SecF [K12257]
- secE (B1NLA3E_00460): preprotein translocase subunit SecE [K03073]
- secG (B1NLA3E_19245): preprotein translocase subunit SecG [K03075]
- secY (B1NLA3E_00640): preprotein translocase subunit SecY [K03076]
- yajC (B1NLA3E_16550): preprotein translocase subunit YajC [K03210]
- B1NLA3E_12885: 60 kDa inner membrane insertion protein [K03217]
- B1NLA3E_22280: OxaA-like protein precursor [K03217]
- B1NLA3E_19740: preprotein translocase subunit SecA [K03070; EC 7.4.2.8]
- B1NLA3E_06435: signal recognition particle-docking protein FtsY [K03110]
- B1NLA3E_06470: signal recognition particle protein [K03106; EC 3.6.5.4]
- B1NLA3E_01010: twin-arginine translocation proteinTatA/E family subunit [K03116]
- tatA (B1NLA3E_14205): twin arginine translocase protein
- tatA (B1NLA3E_19150): twin arginine translocase protein
- B1NLA3E_19155: twin-arginine translocation proteinTatA/E family subunit [K03116]
- B1NLA3E_19590: component of the twin-arginine pre-protein translocation pathway [K03116]
- B1NLA3E_01015: twin-arginine translocation protein TatA [K03118]
- B1NLA3E_14200: twin-arginine translocation protein TatA [K03118]
- B1NLA3E_19105: twin-arginine translocation protein TatA [K03118]
